A KEGG organism pathway
Organism: Methylobacterium sp. NMS14P (Prokaryotes > Bacteria > Alphaproteobacteria > Methylobacterium)
Genes are placed on KEGG's reference pathway by orthology. The organism may not use every step.
Only part of this genome's gene assignments is listed here.

Interactions and regulation (reference wiring, genes placed by orthology)
Key: -> activation, -| inhibition, => induced expression, =| repressed expression, --- binding, -+- dissociation, ..> indirect effect, -/- lost interaction, ... state change.
Cobamide coenzyme --- meaB

Genes
metH (LOK46_11490): 5-methyltetrahydrofolate--homocysteine methyltransferase [K00548; EC 2.1.1.13]
meaB (LOK46_18460): GTPase [K07588; EC 3.6.5.-]

The pathway described above: Cobalamin transport and metabolism - Methylobacterium sp. NMS14P
KEGG pathway mens04980
Class: Organismal Systems > Digestive system
